A KEGG organism pathway
Organism: Salmonella enterica subsp. enterica serovar Typhimurium 138736 (Prokaryotes > Bacteria > Enterobacteria > Salmonella)
Derived from the reference map by orthology, which does not show that the pathway is active here.

Genes:
- CY43_09900: DNA polymerase III subunit theta [K02345; EC 2.7.7.7]
- CY43_24315: membrane protein [K02345; EC 2.7.7.7]
- CY43_01325: DNA polymerase III subunit epsilon [K02342; EC 2.7.7.7]
- dnaE (CY43_01160): DNA polymerase III subunit alpha [K02337; EC 2.7.7.7]
- CY43_02755: DNA polymerase III subunits gamma and tau [K02343; EC 2.7.7.7]
- CY43_06120: DNA polymerase III subunit delta' [K02341; EC 2.7.7.7]
- holA (CY43_03520): DNA polymerase III subunit delta [K02340; EC 2.7.7.7]
- CY43_23715: DNA polymerase III subunit psi [K02344; EC 2.7.7.7]
- CY43_23310: DNA polymerase III subunit chi [K02339; EC 2.7.7.7]
- CY43_19915: DNA polymerase III subunit beta [K02338; EC 2.7.7.7]
- CY43_01765: DNA helicase [K02314; EC 5.6.2.3]
- CY43_22170: DNA helicase [K02314; EC 5.6.2.3]
- dnaG (CY43_16735): DNA primase [K02316; EC 2.7.7.101]
- CY43_22215: single-stranded DNA-binding protein [K03111]
- CY43_24330: single-stranded DNA-binding protein [K03111]
- CY43_01320: ribonuclease H [K03469; EC 3.1.26.4]
- rnhB (CY43_01155): ribonuclease HII [K03470; EC 3.1.26.4]
- CY43_20915: DNA polymerase I [K02335; EC 2.7.7.7]
- ligA (CY43_12985): NAD-dependent DNA ligase LigA [K01972; EC 6.5.1.2]
- ligB (CY43_19400): NAD-dependent DNA ligase LigB [K01972; EC 6.5.1.2]

Name of this pathway: DNA replication - Salmonella enterica subsp. enterica serovar Typhimurium 138736
KEGG pathway seni03030
Class: Genetic Information Processing > Replication and repair

A complex network of interacting proteins and enzymes is required for DNA replication. Generally, DNA replication follows a multistep enzymatic pathway. At the DNA replication fork, a DNA helicase (DnaB or MCM complex) precedes the DNA synthetic machinery and unwinds the duplex parental DNA in cooperation with the SSB or RPA. On the leading strand, replication occurs continuously in a 5 to 3 direction, whereas on the lagging strand, DNA replication occurs discontinuously by synthesis and joining of short Okazaki fragments. In prokaryotes, the leading strand replication apparatus consists of a DNA polymerase (pol III core), a sliding clamp (beta), and a clamp loader (gamma delta complex). The DNA primase (DnaG) is needed to form RNA primers. Normally, during replication of the lagging-strand DNA template, an RNA primer is removed either by an RNase H or by the 5 to 3 exonuclease activity of DNA pol I, and the DNA ligase joins the Okazaki fragments. In eukaryotes, three DNA polymerases (alpha, delta, and epsilon) have been identified. DNA primase forms a permanent complex with DNA polymerase alpha. PCNA and RFC function as a clamp and a clamp loader. FEN 1 and RNase H1 remove the RNA from the Okazaki fragments and DNA ligase I joins the DNA.
